Vitamin B12 metabolism in Staphylococcus aureus subsp aureus VCU006
Subsystem of AGORA2 Staphylococcus aureus subsp aureus VCU006, a genome-scale metabolic model of Staphylococcus aureus subsp aureus VCU006, version 2.01. It holds 11 reactions and 3 genes.

1. Cobinamide adenyltransferase (CBIAT), EC 2.5.1.17
   ATP + Cobinamide + H+ <-> Adenosyl cobinamide + triphosphate(5-)  (cytosol)

2. Adenosyl cobinamide kinase (ADOCBIK), EC 2.7.1.156
   Adenosyl cobinamide + ATP -> Adenosyl cobinamide phosphate + ADP + H+  (cytosol)

3. Adenosyl cobinamide phosphate guanyltransferase (ACBIPGT), EC 2.7.1.156
   Adenosyl cobinamide phosphate + GTP + H+ -> Adenosine-GDP-cobinamide + Diphosphate  (cytosol)

4. Adenosylcobalamin 5-phosphate synthase (ADOCBLS), EC 3.1.3.73
   Adenosine-GDP-cobinamide + N1-(alpha-D-ribosyl)-5,6-dimethylbenzimidazole -> Adenosylcobalamin + GMP + H+  (cytosol)

5. cob(I)alamin adenosyltransferase (CBLAT), EC 2.5.1.17
   ATP + Cob(I)alamin + H+ <-> Adenosylcobalamin + triphosphate(5-)  (cytosol)

6. Oxygen Independent coproporphyrinogen-III oxidase (CPPPGO2), EC 1.3.99.22
   2 S-Adenosyl-L-methionine + Coproporphyrinogen III -> 2 CO2 + 2 5-Deoxyadenosine + 2 L-methionine + Protoporphyrinogen IX  (cytosol)

7. alpha-ribazole 5-phosphate phosphatase (RZ5PP), EC 3.1.3.-
   N1-(5-Phospho-alpha-D-ribosyl)-5,6-dimethylbenzimidazole + H2O -> phosphate + N1-(alpha-D-ribosyl)-5,6-dimethylbenzimidazole  (cytosol)

8. S adenosyl L methionine uroporphyrinogen III C methyltransferase (UPP3MT3)
   S-Adenosyl-L-methionine + Uroporphyrinogen III <-> S-Adenosyl-L-homocysteine + H+ + Precorrin 1  (cytosol)
   Genes: SEVCU006_RS05670

9. S adenosyl L methionine precorrin 1 C methyltransferase (P1CM)
   S-Adenosyl-L-methionine + Precorrin 1 <-> S-Adenosyl-L-homocysteine + dihydrosirohydrochlorin  (cytosol)
   Genes: SEVCU006_RS05670

10. sirohydrochlorin dehydrogenase (NAD) (SHCHD2), EC 1.3.1.76, 2.1.1.107
   dihydrosirohydrochlorin + NAD+ -> H+ + NADH + sirohydrochlorin  (cytosol)
   Genes: 904313.3.2413_1.peg or 904313.3.463_2.peg

11. sirohydrochlorin ferrochelatase (SHCHF), EC 2.1.1.107, 1.3.1.76, 4.99.1.4
   Fe2+ + sirohydrochlorin -> 3 H+ + Siroheme  (cytosol)

Genes: SEVCU006_RS05670, 904313.3.2413_1.peg, 904313.3.463_2.peg